One subsystem of Eubacterium_hallii_DSM_3353_fna_assembly_RAST_fbamodel_SEED_model (hzauzqy/Exogenous-Nutrients), a genome-scale metabolic model of Anaerobutyricum hallii DSM 3353: 9 reactions and 12 genes.
The model file names no subsystems; reactions are grouped by the subsystem or pathway that their identifiers have in BiGG, VMH, KEGG or MetaCyc, so a group may be only a fragment of its pathway.

1. UDPglucose 4-epimerase, EC 5.1.3.2
   UDP-glucose ⇌ UDP-galactose  (cytosol_0)
   Genes: COBRAProtein418 [Eubacterium_hallii_DSM_3353.fna_assembly.RAST.CDS.282] or COBRAProtein417 [Eubacterium_hallii_DSM_3353.fna_assembly.RAST.CDS.270] or COBRAProtein419 [Eubacterium_hallii_DSM_3353.fna_assembly.RAST.CDS.724]

2. UDP-D-galactopyranose furanomutase, EC 5.4.99.9
   UDP-galactose ⇌ UDP-D-galacto-1,4-furanose  (cytosol_0)
   Genes: COBRAProtein594 [Eubacterium_hallii_DSM_3353.fna_assembly.RAST.CDS.236]

3. UDPglucose:alpha-D-galactose-1-phosphate uridylyltransferase, EC 2.7.7.12
   UDP-glucose + D-Galactose 1-phosphate ⇌ Glucose-1-phosphate + UDP-galactose  (cytosol_0)
   Genes: COBRAProtein641 [Eubacterium_hallii_DSM_3353.fna_assembly.RAST.CDS.2073]

4. Protein-N(pai)-phosphohistidine:sugar N(pai)-phosphotransferase, EC 2.7.1.69
   Protein N-pros-phosphohistidine + Dulcose ⇌ Protein histidine + Galactitol 1-phosphate  (cytosol_0)
   Genes: COBRAProtein600 [Eubacterium_hallii_DSM_3353.fna_assembly.RAST.CDS.1300] or COBRAProtein599 [Eubacterium_hallii_DSM_3353.fna_assembly.RAST.CDS.1299] or COBRAProtein600 [Eubacterium_hallii_DSM_3353.fna_assembly.RAST.CDS.1300] or COBRAProtein599 [Eubacterium_hallii_DSM_3353.fna_assembly.RAST.CDS.1299]

5. Galactitol-1-phosphate:NAD oxidoreductase, EC 1.1.1.-, 1.1.1.251
   NAD + Galactitol 1-phosphate ⇌ H+ + NADH + D-Tagatose 6-phosphate  (cytosol_0)
   Genes: COBRAProtein614 [Eubacterium_hallii_DSM_3353.fna_assembly.RAST.CDS.2896]

6. ATP:D-tagatose-6-phosphate 1-phosphotransferase, EC 2.7.1.11, 2.7.1.144, 2.7.1.56
   ATP + D-Tagatose 6-phosphate ⇌ H+ + ADP + D-Tagatose 1,6-biphosphate  (cytosol_0)
   Genes: COBRAProtein5 [Eubacterium_hallii_DSM_3353.fna_assembly.RAST.CDS.2245] or COBRAProtein6 [Eubacterium_hallii_DSM_3353.fna_assembly.RAST.CDS.919]

7. N-Acetyl-D-galactosamine 6-phosphate amidohydrolase, EC 3.5.1.25
   H2O + N-Acetyl-D-galactosamine 6-phosphate ⇌ Acetate + D-Galactosamine 6-phosphate  (cytosol_0)
   Genes: COBRAProtein387 [Eubacterium_hallii_DSM_3353.fna_assembly.RAST.CDS.1389]

8. ATP:D-galactose 1-phosphotransferase, EC 2.7.1.6
   ATP + Galactose → H+ + ADP + D-Galactose 1-phosphate  (cytosol_0)
   Genes: COBRAProtein679 [Eubacterium_hallii_DSM_3353.fna_assembly.RAST.CDS.2072]

9. UTP alpha D galactose 1 phosphate uridylyltransferase, EC 2.7.7.10
   UTP + D-Galactose 1-phosphate → PPi + UDP-galactose  (cytosol_0)
   Genes: COBRAProtein641 [Eubacterium_hallii_DSM_3353.fna_assembly.RAST.CDS.2073]

Subsystem: Galactose metabolism